Pathway: Carbon metabolism - Anoxybacillus sp. B7M1
KEGG pathway anl01200
Organism: Anoxybacillus sp. B7M1 (Prokaryotes > Bacteria > Bacilli > Anoxybacillus)
Genes are placed on KEGG's reference pathway by orthology. The organism may not use every step.
Class: Pathway map

Carbon metabolism is the most basic aspect of life. This map presents an overall view of central carbon metabolism, where the number of carbons is shown for each compound denoted by a circle, excluding a cofactor (CoA, CoM, THF, or THMPT) that is replaced by an asterisk. The map contains carbon utilization pathways of glycolysis (map00010), pentose phosphate pathway (map00030), and citrate cycle (map00020), and six known carbon fixation pathways (map00710 and map00720) as well as some pathways of methane metabolism (map00680). The six carbon fixation pathways are: (1) reductive pentose phosphate cycle (Calvin cycle) in plants and cyanobacteria that perform oxygenic photosynthesis, (2) reductive citrate cycle in photosynthetic green sulfur bacteria and some chemolithoautotrophs, (3) 3-hydroxypropionate bi-cycle in photosynthetic green nonsulfur bacteria, two variants of 4-hydroxybutyrate pathways in Crenarchaeota called (4) hydroxypropionate-hydroxybutyrate cycle and (5) dicarboxylate-hydroxybutyrate cycle, and (6) reductive acetyl-CoA pathway in methanogenic bacteria.

Glycolysis (Embden-Meyerhof pathway), glucose => pyruvate (module M00001, complete in this genome):
(1) alpha-D-Glucose => alpha-D-Glucose 6-phosphate. ATP + alpha-D-Glucose <=> ADP + alpha-D-Glucose 6-phosphate (R01786, EC 2.7.1.2). Catalysed by glucokinase: glcK (GFC29_1709).
(2) alpha-D-Glucose 6-phosphate <=> D-Fructose 6-phosphate (R13199, EC 5.3.1.9). Catalysed by glucose-6-phosphate isomerase: pgi (GFC29_2189).
(3) D-Fructose 6-phosphate => D-Fructose 1,6-bisphosphate. ATP + D-Fructose 6-phosphate <=> ADP + D-Fructose 1,6-bisphosphate (R00756, EC 2.7.1.11). Catalysed by 6-phosphofructokinase 1: pfkA (GFC29_2023).
(4) D-Fructose 1,6-bisphosphate <=> Glycerone phosphate + D-Glyceraldehyde 3-phosphate (R01068, EC 4.1.2.13). Catalysed by fructose-bisphosphate aldolase, class II: GFC29_1346, fba (GFC29_2641).
(5) Glycerone phosphate <=> D-Glyceraldehyde 3-phosphate. D-Glyceraldehyde 3-phosphate <=> Glycerone phosphate (R01015, EC 5.3.1.1). Catalysed by triosephosphate isomerase (TIM): tpiA (GFC29_2344).
(6) D-Glyceraldehyde 3-phosphate <=> 3-Phospho-D-glyceroyl phosphate. D-Glyceraldehyde 3-phosphate + Orthophosphate + NAD+ <=> 3-Phospho-D-glyceroyl phosphate + NADH + H+ (R01061, EC 1.2.1.12, 1.2.1.59). Catalysed by glyceraldehyde 3-phosphate dehydrogenase (phosphorylating): gap (GFC29_2346); glyceraldehyde-3-phosphate dehydrogenase (NAD(P)+) (phosphorylating): gap (GFC29_2009). Alternatively: D-Glyceraldehyde 3-phosphate + Orthophosphate + NADP+ <=> 3-Phospho-D-glyceroyl phosphate + NADPH + H+ (R01063, EC 1.2.1.59). Catalysed by glyceraldehyde-3-phosphate dehydrogenase (NAD(P)+) (phosphorylating): gap.
(7) 3-Phospho-D-glyceroyl phosphate <=> 3-Phospho-D-glycerate. ATP + 3-Phospho-D-glycerate <=> ADP + 3-Phospho-D-glyceroyl phosphate (R01512, EC 2.7.2.3). Catalysed by phosphoglycerate kinase: pgk (GFC29_2345).
(8) 3-Phospho-D-glycerate <=> 2-Phospho-D-glycerate. 2-Phospho-D-glycerate <=> 3-Phospho-D-glycerate (R01518, EC 5.4.2.11, 5.4.2.12). Catalysed by 2,3-bisphosphoglycerate-dependent phosphoglycerate mutase: GFC29_1602; 2,3-bisphosphoglycerate-independent phosphoglycerate mutase: gpmI (GFC29_2343).
(9) 2-Phospho-D-glycerate <=> Phosphoenolpyruvate. 2-Phospho-D-glycerate <=> Phosphoenolpyruvate + H2O (R00658, EC 4.2.1.11). Catalysed by enolase 1/2/3: eno (GFC29_2342).
(10) Phosphoenolpyruvate => Pyruvate. ATP + Pyruvate <=> ADP + Phosphoenolpyruvate (R00200, EC 2.7.1.40). Catalysed by pyruvate kinase: pyk (GFC29_2022).

Citrate cycle (TCA cycle, Krebs cycle) (module M00009, complete in this genome):
(1) Acetyl-CoA + Oxaloacetate <=> Citrate. Citrate + CoA <=> Acetyl-CoA + H2O + Oxaloacetate (R00351, EC 2.3.3.1, 2.3.3.5). Catalysed by citrate synthase: citZ (GFC29_2018), mmgD (GFC29_3354).
(2) Citrate => Isocitrate. Citrate <=> cis-Aconitate + H2O (R01325, EC 4.2.1.3). Catalysed by aconitate hydratase: acnA (GFC29_552). Then: Isocitrate <=> cis-Aconitate + H2O (R01900, EC 4.2.1.3). Catalysed by aconitate hydratase: acnA. Alternatively: Citrate <=> Isocitrate (R01324, EC 4.2.1.3). Catalysed by aconitate hydratase: acnA.
(3) Isocitrate => 2-Oxoglutarate. Isocitrate + NADP+ <=> Oxalosuccinate + NADPH + H+ (R01899, EC 1.1.1.42). Catalysed by isocitrate dehydrogenase: icd (GFC29_2017). Then: Oxalosuccinate <=> 2-Oxoglutarate + CO2 (R00268, EC 1.1.1.42). Catalysed by isocitrate dehydrogenase: icd. Alternatively: Isocitrate + NADP+ <=> 2-Oxoglutarate + CO2 + NADPH + H+ (R00267, EC 1.1.1.42). Catalysed by isocitrate dehydrogenase: icd.
(4) 2-Oxoglutarate + Enzyme N6-(lipoyl)lysine => [Dihydrolipoyllysine-residue succinyltransferase] S-succinyldihydrolipoyllysine. 2-Oxoglutarate + Thiamin diphosphate <=> 3-Carboxy-1-hydroxypropyl-ThPP + CO2 (R00621, EC 1.2.4.2). Catalysed by 2-oxoglutarate dehydrogenase E1 component: sucA (GFC29_942). Then: 3-Carboxy-1-hydroxypropyl-ThPP + Enzyme N6-(lipoyl)lysine <=> [Dihydrolipoyllysine-residue succinyltransferase] S-succinyldihydrolipoyllysine + Thiamin diphosphate (R03316, EC 1.2.4.2). Catalysed by 2-oxoglutarate dehydrogenase E1 component: sucA. Alternatively: 2-Oxoglutarate + Enzyme N6-(lipoyl)lysine <=> [Dihydrolipoyllysine-residue succinyltransferase] S-succinyldihydrolipoyllysine + CO2 (R01700, EC 1.2.4.2). Catalysed by 2-oxoglutarate dehydrogenase E1 component: sucA.
(5) [Dihydrolipoyllysine-residue succinyltransferase] S-succinyldihydrolipoyllysine => Succinyl-CoA + Enzyme N6-(dihydrolipoyl)lysine. Succinyl-CoA + Enzyme N6-(dihydrolipoyl)lysine <=> CoA + [Dihydrolipoyllysine-residue succinyltransferase] S-succinyldihydrolipoyllysine (R02570, EC 2.3.1.61). Catalysed by 2-oxoglutarate dehydrogenase E2 component (dihydrolipoamide succinyltransferase): sucB (GFC29_941).
(6) Enzyme N6-(dihydrolipoyl)lysine => Enzyme N6-(lipoyl)lysine. Enzyme N6-(dihydrolipoyl)lysine + NAD+ <=> Enzyme N6-(lipoyl)lysine + NADH + H+ (R07618, EC 1.8.1.4). Catalysed by dihydrolipoyl dehydrogenase: lpdA (GFC29_1192), lpdA (GFC29_1636), lpdA (GFC29_17), lpdA (GFC29_240).
Alternative to steps 4-5: 2-Oxoglutarate <=> Succinyl-CoA. 2 Reduced ferredoxin + Succinyl-CoA + CO2 + 2 H+ <=> 2 Oxidized ferredoxin + 2-Oxoglutarate + CoA (R01197, EC 1.2.7.11, 1.2.7.3). Catalysed by 2-oxoglutarate/2-oxoacid ferredoxin oxidoreductase subunit alpha: GFC29_473; 2-oxoglutarate/2-oxoacid ferredoxin oxidoreductase subunit beta: GFC29_474.
(7) Succinyl-CoA <=> Succinate. ATP + Succinate + CoA <=> ADP + Orthophosphate + Succinyl-CoA (R00405, EC 6.2.1.5). Catalysed by succinyl-CoA synthetase alpha subunit: sucD (GFC29_379); succinyl-CoA synthetase beta subunit: sucC (GFC29_378).
(8) Succinate <=> Fumarate. Quinone + Succinate <=> Hydroquinone + Fumarate (R02164, EC 1.3.5.1). Catalysed by succinate dehydrogenase flavoprotein subunit: sdhA (GFC29_1960); succinate dehydrogenase iron-sulfur subunit: GFC29_1959; succinate dehydrogenase cytochrome b subunit: sdhC (GFC29_1961).
(9) Fumarate <=> (S)-Malate. (S)-Malate <=> Fumarate + H2O (R01082, EC 4.2.1.2). Catalysed by fumarate hydratase, class I: GFC29_3323; fumarate hydratase, class II: fumC (GFC29_25).
(10) (S)-Malate => Oxaloacetate. (S)-Malate + NAD+ <=> Oxaloacetate + NADH + H+ (R00342, EC 1.1.1.37). Catalysed by malate dehydrogenase: mdh (GFC29_2016). Alternatively: (S)-Malate + Quinone <=> Oxaloacetate + Hydroquinone (R00361, EC 1.1.5.4). Catalysed by malate dehydrogenase (quinone): mqo (GFC29_64).

Methylcitrate cycle (module M00982, complete in this genome):
(1) Oxaloacetate + Propanoyl-CoA <=> 2-Methylcitrate. 2-Methylcitrate + CoA <=> Propanoyl-CoA + Oxaloacetate + H2O (R00931, EC 2.3.3.5). Catalysed by 2-methylcitrate synthase: citZ.
(2) 2-Methylcitrate => 2-Methyl-trans-aconitate. Reaction R11263. No gene is listed for this step.
(3) 2-Methyl-trans-aconitate => (Z)-But-2-ene-1,2,3-tricarboxylate. Reaction R11264. No gene is listed for this step.
Alternative to steps 2-3: 2-Methylcitrate => (Z)-But-2-ene-1,2,3-tricarboxylate. 2-Methylcitrate <=> (Z)-But-2-ene-1,2,3-tricarboxylate + H2O (R04424, EC 4.2.1.79). Catalysed by 2-methylcitrate dehydratase: prpD (GFC29_3353).
(4) (Z)-But-2-ene-1,2,3-tricarboxylate <=> (2S,3R)-3-Hydroxybutane-1,2,3-tricarboxylate. (2S,3R)-3-Hydroxybutane-1,2,3-tricarboxylate <=> (Z)-But-2-ene-1,2,3-tricarboxylate + H2O (R04425, EC 4.2.1.99). Catalysed by aconitate hydratase A / 2-methylisocitrate dehydratase: acnA.
(5) (2S,3R)-3-Hydroxybutane-1,2,3-tricarboxylate <=> Succinate. (2S,3R)-3-Hydroxybutane-1,2,3-tricarboxylate <=> Pyruvate + Succinate (R00409, EC 4.1.3.30). Catalysed by isocitrate/methylisocitrate lyase: aceA (GFC29_3553); methylisocitrate lyase: prpB (GFC29_3352).
(6) Succinate <=> Fumarate. Reaction R02164 (sdhA, GFC29_1959, sdhC), as in step 8 of module M00009.
(7) Fumarate <=> (S)-Malate. Reaction R01082 (GFC29_3323, fumC), as in step 9 of module M00009.
(8) (S)-Malate => Oxaloacetate. Reaction R00342 (mdh), as in step 10 of module M00009. Alternatively: Reaction R00361 (mqo), as in step 10 of module M00009.

Pentose phosphate pathway, non-oxidative phase, fructose-6P => ribose-5P (module M00007, complete in this genome):
(1) D-Fructose 6-phosphate + D-Glyceraldehyde 3-phosphate <=> D-Erythrose 4-phosphate + D-Xylulose 5-phosphate (R01067, EC 2.2.1.1). Catalysed by transketolase: tkt (GFC29_540), GFC29_883, GFC29_884.
(2) D-Erythrose 4-phosphate + D-Fructose 6-phosphate <=> Sedoheptulose 7-phosphate + D-Glyceraldehyde 3-phosphate. Sedoheptulose 7-phosphate + D-Glyceraldehyde 3-phosphate <=> D-Erythrose 4-phosphate + D-Fructose 6-phosphate (R08575, EC 2.2.1.2). Catalysed by transaldolase: fsa (GFC29_2640).
(3) Sedoheptulose 7-phosphate + D-Glyceraldehyde 3-phosphate <=> D-Ribose 5-phosphate + D-Xylulose 5-phosphate (R01641, EC 2.2.1.1). Catalysed by transketolase: tkt, GFC29_883, GFC29_884.
(4) D-Xylulose 5-phosphate <=> D-Ribulose 5-phosphate. D-Ribulose 5-phosphate <=> D-Xylulose 5-phosphate (R01529, EC 5.1.3.1). Catalysed by ribulose-phosphate 3-epimerase: rpe (GFC29_1284), rpe (GFC29_349).
(5) D-Ribulose 5-phosphate <=> D-Ribose 5-phosphate. D-Ribose 5-phosphate <=> D-Ribulose 5-phosphate (R01056, EC 5.3.1.6). Catalysed by ribose 5-phosphate isomerase B: rpiB (GFC29_2621).

Formaldehyde assimilation, ribulose monophosphate pathway (module M00345, complete in this genome):
(1) D-Ribulose 5-phosphate + Formaldehyde <=> D-arabino-Hex-3-ulose 6-phosphate (R05338, EC 4.1.2.43). Catalysed by 3-hexulose-6-phosphate synthase: GFC29_964.
(2) D-arabino-Hex-3-ulose 6-phosphate <=> D-Fructose 6-phosphate (R05339, EC 5.3.1.27). Catalysed by 6-phospho-3-hexuloisomerase: hxlB (GFC29_963).
(3) D-Fructose 6-phosphate => D-Fructose 1,6-bisphosphate. Reaction R00756 (pfkA), as in step 3 of module M00001.
(4) D-Fructose 1,6-bisphosphate <=> D-Glyceraldehyde 3-phosphate. Reaction R01068 (GFC29_1346, fba), as in step 4 of module M00001.

Glyoxylate cycle (module M00012, complete in this genome):
(1) Acetyl-CoA + Oxaloacetate <=> Citrate. Reaction R00351 (citZ, mmgD), as in step 1 of module M00009.
(2) Citrate => cis-Aconitate. Reaction R01325 (acnA), as in step 2 of module M00009.
(3) cis-Aconitate => Isocitrate. Reaction R01900 (acnA), as in step 2 of module M00009.
(4) Isocitrate => Glyoxylate. Isocitrate <=> Succinate + Glyoxylate (R00479, EC 4.1.3.1). Catalysed by isocitrate/methylisocitrate lyase: aceA.
(5) Acetyl-CoA + Glyoxylate <=> (S)-Malate. (S)-Malate + CoA <=> Acetyl-CoA + H2O + Glyoxylate (R00472, EC 2.3.3.9). Catalysed by malate synthase: glcB (GFC29_110).
(6) (S)-Malate <=> Oxaloacetate. Reaction R00342 (mdh), as in step 10 of module M00009.

Glycine cleavage system (module M00621, complete in this genome):
(1) Glycine + Lipoylprotein <=> [Protein]-S8-aminomethyldihydrolipoyllysine + CO2 (R03425, EC 1.4.4.2). Catalysed by glycine cleavage system P protein (glycine dehydrogenase) subunit 1: GFC29_1686; glycine cleavage system P protein (glycine dehydrogenase) subunit 2: GFC29_1685.
(2) [Protein]-S8-aminomethyldihydrolipoyllysine + Tetrahydrofolate <=> Dihydrolipoylprotein + 5,10-Methylenetetrahydrofolate + Ammonia (R04125, EC 2.1.2.10). Catalysed by glycine cleavage system T protein (aminomethyltransferase): gcvT (GFC29_1687).
(3) Dihydrolipoylprotein => Lipoylprotein. Dihydrolipoylprotein + NAD+ <=> Lipoylprotein + NADH + H+ (R03815, EC 1.8.1.4). Catalysed by dihydrolipoyl dehydrogenase: lpdA.
(4) From the substrate of step 2: Glycine + Tetrahydrofolate => Ammonia + 5,10-Methylenetetrahydrofolate. Glycine + Tetrahydrofolate + NAD+ <=> 5,10-Methylenetetrahydrofolate + Ammonia + CO2 + NADH + H+ (R01221, EC 1.4.1.27). Catalysed by glycine cleavage system P protein (glycine dehydrogenase) subunit 1: GFC29_1686; glycine cleavage system P protein (glycine dehydrogenase) subunit 2: GFC29_1685; dihydrolipoyl dehydrogenase: lpdA; glycine cleavage system T protein (aminomethyltransferase): gcvT; glycine cleavage system H protein: gcvH (GFC29_2276).

Cysteine biosynthesis, serine => cysteine (module M00021, complete in this genome):
(1) L-Serine => O-Acetyl-L-serine. L-Serine + Acetyl-CoA <=> O-Acetyl-L-serine + CoA (R00586, EC 2.3.1.30). Catalysed by serine O-acetyltransferase: cysE (GFC29_2866).
(2) O-Acetyl-L-serine + Hydrogen sulfide => L-Cysteine. O-Acetyl-L-serine + Hydrogen sulfide <=> L-Cysteine + Acetate (R00897, EC 2.5.1.47). Catalysed by cysteine synthase: cysK (GFC29_1126), cysK (GFC29_2827).

Phosphate acetyltransferase-acetate kinase pathway, acetyl-CoA => acetate (module M00579, complete in this genome):
(1) Acetyl-CoA <=> Acetyl phosphate. Acetyl-CoA + Orthophosphate <=> CoA + Acetyl phosphate (R00230, EC 2.3.1.8). Catalysed by phosphate acetyltransferase: pta (GFC29_2670).
(2) Acetyl phosphate <=> Acetate. ATP + Acetate <=> ADP + Acetyl phosphate (R00315, EC 2.7.2.1). Catalysed by acetate kinase: ackA (GFC29_2045).

Reductive pentose phosphate cycle (Calvin cycle) (module M00165, partly present):
(1) CO2 + D-Ribulose 1,5-bisphosphate => 3-Phospho-D-glycerate. Reaction R00024. No gene is listed for this step.
(2) 3-Phospho-D-glycerate <=> 3-Phospho-D-glyceroyl phosphate. Reaction R01512 (pgk), as in step 7 of module M00001.
(3) 3-Phospho-D-glyceroyl phosphate <=> D-Glyceraldehyde 3-phosphate. Reaction R01061 (gap), as in step 6 of module M00001. Alternatively: Reaction R01063 (gap), as in step 6 of module M00001.
(4) D-Glyceraldehyde 3-phosphate <=> Glycerone phosphate. Reaction R01015 (tpiA), as in step 5 of module M00001.
(5) D-Glyceraldehyde 3-phosphate + Glycerone phosphate <=> D-Fructose 1,6-bisphosphate. Reaction R01068 (GFC29_1346, fba), as in step 4 of module M00001.
(6) D-Fructose 1,6-bisphosphate => D-Fructose 6-phosphate. D-Fructose 1,6-bisphosphate + H2O <=> D-Fructose 6-phosphate + Orthophosphate (R00762, EC 3.1.3.11). Catalysed by fructose-1,6-bisphosphatase II: glpX (GFC29_2638).
(7) D-Fructose 6-phosphate + D-Glyceraldehyde 3-phosphate <=> D-Erythrose 4-phosphate + D-Xylulose 5-phosphate. Reaction R01067 (tkt, GFC29_883, GFC29_884), as in step 1 of module M00007.
(8) D-Erythrose 4-phosphate + Glycerone phosphate => Sedoheptulose 1,7-bisphosphate. Sedoheptulose 1,7-bisphosphate <=> Glycerone phosphate + D-Erythrose 4-phosphate (R01829, EC 4.1.2.13). Catalysed by fructose-bisphosphate aldolase, class II: GFC29_1346, fba.
(9) From the product of step 7: D-Erythrose 4-phosphate + D-Fructose 6-phosphate <=> Sedoheptulose 7-phosphate + D-Glyceraldehyde 3-phosphate. Reaction R08575 (fsa), as in step 2 of module M00007.
(10) From the product of step 8: Sedoheptulose 1,7-bisphosphate => Sedoheptulose 7-phosphate. Reaction R01845. No gene is listed for this step.
(11) Sedoheptulose 7-phosphate + D-Glyceraldehyde 3-phosphate <=> D-Ribose 5-phosphate + D-Xylulose 5-phosphate. Reaction R01641 (tkt, GFC29_883, GFC29_884), as in step 3 of module M00007.
(12) D-Ribose 5-phosphate <=> D-Ribulose 5-phosphate. Reaction R01056 (rpiB), as in step 5 of module M00007.
(13) From the product of step 11: D-Xylulose 5-phosphate <=> D-Ribulose 5-phosphate. Reaction R01529 (rpe), as in step 4 of module M00007.
(14) D-Ribulose 5-phosphate => D-Ribulose 1,5-bisphosphate. Reaction R01523. No gene is listed for this step.

Pentose phosphate pathway (Pentose phosphate cycle) (module M00004, partly present):
(1) beta-D-Glucose 6-phosphate => D-Glucono-1,5-lactone 6-phosphate. beta-D-Glucose 6-phosphate + NADP+ <=> D-Glucono-1,5-lactone 6-phosphate + NADPH + H+ (R02736, EC 1.1.1.363, 1.1.1.49). Catalysed by glucose-6-phosphate 1-dehydrogenase: zwf (GFC29_1604). Alternatively: beta-D-Glucose 6-phosphate + NAD+ <=> D-Glucono-1,5-lactone 6-phosphate + NADH + H+ (R10907, EC 1.1.1.363). Catalysed by glucose-6-phosphate 1-dehydrogenase: zwf.
(2) D-Glucono-1,5-lactone 6-phosphate => 6-Phospho-D-gluconate. Reaction R02035. No gene is listed for this step.
(3) 6-Phospho-D-gluconate => D-Ribulose 5-phosphate. 6-Phospho-D-gluconate + NADP+ <=> D-Ribulose 5-phosphate + CO2 + NADPH + H+ (R01528, EC 1.1.1.44). Catalysed by 6-phosphogluconate dehydrogenase: gnd (GFC29_1608). Alternatively: 6-Phospho-D-gluconate + NAD+ <=> D-Ribulose 5-phosphate + CO2 + NADH + H+ (R10221, EC 1.1.1.343). Catalysed by 6-phosphogluconate dehydrogenase: gnd.
(4) D-Ribulose 5-phosphate <=> D-Xylulose 5-phosphate. Reaction R01529 (rpe), as in step 4 of module M00007.
(5) From the product of step 3: D-Ribulose 5-phosphate <=> D-Ribose 5-phosphate. Reaction R01056 (rpiB), as in step 5 of module M00007.
(6) D-Ribose 5-phosphate + D-Xylulose 5-phosphate <=> Sedoheptulose 7-phosphate + D-Glyceraldehyde 3-phosphate. Reaction R01641 (tkt, GFC29_883, GFC29_884), as in step 3 of module M00007.
(7) Sedoheptulose 7-phosphate + D-Glyceraldehyde 3-phosphate <=> D-Erythrose 4-phosphate + D-Fructose 6-phosphate. Reaction R08575 (fsa), as in step 2 of module M00007.
(8) D-Erythrose 4-phosphate + D-Xylulose 5-phosphate <=> D-Fructose 6-phosphate + D-Glyceraldehyde 3-phosphate. Reaction R01067 (tkt, GFC29_883, GFC29_884), as in step 1 of module M00007.
(9) D-Fructose 6-phosphate <=> alpha-D-Glucose 6-phosphate. Reaction R13199 (pgi), as in step 2 of module M00001.
(10) alpha-D-Glucose 6-phosphate <=> beta-D-Glucose 6-phosphate (R02739, EC 5.3.1.9). Catalysed by glucose-6-phosphate isomerase: pgi.

Reductive citrate cycle (Arnon-Buchanan cycle) (module M00173, partly present):
(1) Acetyl-CoA <=> Pyruvate. 2 Reduced ferredoxin + Acetyl-CoA + CO2 + 2 H+ <=> 2 Oxidized ferredoxin + Pyruvate + CoA (R01196, EC 1.2.7.11). Catalysed by 2-oxoglutarate/2-oxoacid ferredoxin oxidoreductase subunit alpha: GFC29_473; 2-oxoglutarate/2-oxoacid ferredoxin oxidoreductase subunit beta: GFC29_474.
(2) Pyruvate => Phosphoenolpyruvate. Reaction R00199 or R00206. No gene is listed for this step.
(3) Phosphoenolpyruvate => Oxaloacetate. Reaction R00345. No gene is listed for this step.
Alternative to steps 2-3: Pyruvate => Oxaloacetate. ATP + Pyruvate + HCO3- <=> ADP + Orthophosphate + Oxaloacetate (R00344, EC 6.4.1.1). Catalysed by pyruvate carboxylase: pyc (GFC29_261).
(4) Oxaloacetate <=> (S)-Malate. Reaction R00342 (mdh), as in step 10 of module M00009.
(5) (S)-Malate <=> Fumarate. Reaction R01082 (GFC29_3323, fumC), as in step 9 of module M00009.
(6) Fumarate <=> Succinate. Reaction R02164 (sdhA, GFC29_1959, sdhC), as in step 8 of module M00009.
(7) Succinate <=> Succinyl-CoA. Reaction R00405 (sucD, sucC), as in step 7 of module M00009.
(8) Succinyl-CoA <=> 2-Oxoglutarate. Reaction R01197 (GFC29_473, GFC29_474), as in the alternative to steps 4-5 of module M00009.
(9) 2-Oxoglutarate <=> Isocitrate. Reaction R00267 (icd), as in step 3 of module M00009.
(10) Isocitrate => cis-Aconitate. Reaction R01900 (acnA), as in step 2 of module M00009.
(11) cis-Aconitate => Citrate. Reaction R01325 (acnA), as in step 2 of module M00009.
(12) Citrate => (3S)-Citryl-CoA. Reaction R01322. No gene is listed for this step.
(13) (3S)-Citryl-CoA => Oxaloacetate + Acetyl-CoA. Reaction R00354. No gene is listed for this step.

Semi-phosphorylative Entner-Doudoroff pathway, gluconate => glycerate-3P (module M00308, partly present):
(1) D-Gluconic acid => 2-Dehydro-3-deoxy-D-gluconate. Reaction R01538. No gene is listed for this step.
(2) 2-Dehydro-3-deoxy-D-gluconate => 2-Dehydro-3-deoxy-6-phospho-D-gluconate. ATP + 2-Dehydro-3-deoxy-D-gluconate <=> ADP + 2-Dehydro-3-deoxy-6-phospho-D-gluconate (R01541, EC 2.7.1.45). Catalysed by 2-dehydro-3-deoxygluconokinase: GFC29_598, GFC29_967.
(3) 2-Dehydro-3-deoxy-6-phospho-D-gluconate <=> D-Glyceraldehyde 3-phosphate + Pyruvate (R05605, EC 4.1.2.14). Catalysed by 2-dehydro-3-deoxyphosphogluconate aldolase / (4S)-4-hydroxy-2-oxoglutarate aldolase: eda (GFC29_597).
(4) D-Glyceraldehyde 3-phosphate <=> 3-Phospho-D-glyceroyl phosphate. Reaction R01061 (gap), as in step 6 of module M00001. Alternatively: Reaction R01063 (gap), as in step 6 of module M00001.
(5) 3-Phospho-D-glyceroyl phosphate <=> 3-Phospho-D-glycerate. Reaction R01512 (pgk), as in step 7 of module M00001.

Propanoyl-CoA metabolism, propanoyl-CoA => succinyl-CoA (module M00741, partly present):
(1) Propanoyl-CoA => (S)-Methylmalonyl-CoA. ATP + Propanoyl-CoA + HCO3- <=> ADP + Orthophosphate + (S)-Methylmalonyl-CoA (R01859, EC 6.4.1.3). Catalysed by propionyl-CoA carboxylase beta subunit: GFC29_1615.
(2) (S)-Methylmalonyl-CoA => (R)-Methylmalonyl-CoA. (R)-Methylmalonyl-CoA <=> (S)-Methylmalonyl-CoA (R02765, EC 5.1.99.1). Catalysed by methylmalonyl-CoA/ethylmalonyl-CoA epimerase: mce (GFC29_1616).
(3) (R)-Methylmalonyl-CoA <=> Succinyl-CoA (R00833, EC 5.4.99.2). Catalysed by methylmalonyl-CoA mutase: GFC29_1628, GFC29_1629.

Serine biosynthesis, glycerate-3P => serine (module M00020, partly present):
(1) 3-Phospho-D-glycerate => 3-Phosphonooxypyruvate. 3-Phospho-D-glycerate + NAD+ <=> 3-Phosphonooxypyruvate + NADH + H+ (R01513, EC 1.1.1.95). Catalysed by D-3-phosphoglycerate dehydrogenase / 2-oxoglutarate reductase: serA (GFC29_1526).
(2) 3-Phosphonooxypyruvate => O-Phospho-L-serine. O-Phospho-L-serine + 2-Oxoglutarate <=> 3-Phosphonooxypyruvate + L-Glutamate (R04173, EC 2.6.1.52). Catalysed by phosphoserine aminotransferase: serC (GFC29_3524).
(3) O-Phospho-L-serine => L-Serine. Reaction R00582. No gene is listed for this step.

Further reactions:
Acetyl-CoA => Malonyl-CoA. ATP + Acetyl-CoA + HCO3- <=> ADP + Orthophosphate + Malonyl-CoA (R00742, EC 6.4.1.2). Catalysed by acetyl-CoA carboxylase, biotin carboxylase subunit: GFC29_1005, accC (GFC29_1658); acetyl-CoA carboxylase carboxyl transferase subunit alpha: accA (GFC29_2024); acetyl-CoA carboxylase carboxyl transferase subunit beta: accD (GFC29_2025); acetyl-CoA carboxylase biotin carboxyl carrier protein: yngHB (GFC29_1004), accB (GFC29_1659).
Succinate semialdehyde <=> 4-Hydroxybutanoic acid. 4-Hydroxybutanoic acid + NADP+ <=> Succinate semialdehyde + H+ + NADPH (R09281, EC 1.1.1.-). Catalysed by glyoxylate/succinic semialdehyde reductase: GFC29_3270.
Crotonoyl-CoA <=> (S)-3-Hydroxybutanoyl-CoA. (S)-3-Hydroxybutanoyl-CoA <=> Crotonoyl-CoA + H2O (R03026, EC 4.2.1.150). Catalysed by short-chain-enoyl-CoA hydratase: GFC29_1002, GFC29_1289, GFC29_1297, GFC29_1817.
(S)-3-Hydroxybutanoyl-CoA <=> Acetoacetyl-CoA. (S)-3-Hydroxybutanoyl-CoA + NAD+ <=> Acetoacetyl-CoA + NADH + H+ (R01975, EC 1.1.1.35). Catalysed by 3-hydroxyacyl-CoA dehydrogenase: GFC29_2280.
Acetoacetyl-CoA <=> Acetyl-CoA. 2 Acetyl-CoA <=> CoA + Acetoacetyl-CoA (R00238, EC 2.3.1.9). Catalysed by acetyl-CoA C-acetyltransferase: GFC29_2651.
(R)-3-Hydroxybutanoyl-CoA <=> Crotonoyl-CoA. (R)-3-Hydroxybutanoyl-CoA <=> Crotonoyl-CoA + H2O (R03027, EC 4.2.1.55). Catalysed by 3-hydroxybutyryl-CoA dehydratase: GFC29_2015.
(2S)-Ethylmalonyl-CoA <=> (2R)-Ethylmalonyl-CoA (R09979, EC 5.1.99.1). Catalysed by methylmalonyl-CoA/ethylmalonyl-CoA epimerase: mce.
Glycine => L-Serine. 5,10-Methylenetetrahydrofolate + Glycine + H2O <=> Tetrahydrofolate + L-Serine (R00945, EC 2.1.2.1). Catalysed by glycine hydroxymethyltransferase: GFC29_2619.
Hydroxypyruvate => D-Glycerate. D-Glycerate + NADP+ <=> Hydroxypyruvate + NADPH + H+ (R01392, EC 1.1.1.79). Catalysed by glyoxylate/succinic semialdehyde reductase: GFC29_3270.
(S)-Malate <=> Pyruvate. (S)-Malate + NAD+ <=> Pyruvate + CO2 + NADH + H+ (R00214, EC 1.1.1.38). Catalysed by malate dehydrogenase (oxaloacetate-decarboxylating): GFC29_75.
Acetate => Acetyl-CoA. ATP + Acetate + CoA <=> AMP + Diphosphate + Acetyl-CoA (R00235, EC 6.2.1.1). Catalysed by acetyl-CoA synthetase: GFC29_2043, GFC29_2053, GFC29_2064.
Formate + Tetrahydrofolate => 10-Formyltetrahydrofolate. Tetrahydrofolate + Formate + ATP <=> ADP + Orthophosphate + 10-Formyltetrahydrofolate (R00943, EC 6.3.4.3). Catalysed by formate--tetrahydrofolate ligase: GFC29_762.
10-Formyltetrahydrofolate => 5,10-Methenyltetrahydrofolate. 5,10-Methenyltetrahydrofolate + H2O <=> 10-Formyltetrahydrofolate + H+ (R01655, EC 3.5.4.9). Catalysed by methylenetetrahydrofolate dehydrogenase (NADP+) / methenyltetrahydrofolate cyclohydrolase: GFC29_1655.
5,10-Methenyltetrahydrofolate => 5,10-Methylenetetrahydrofolate. 5,10-Methylenetetrahydrofolate + NADP+ <=> 5,10-Methenyltetrahydrofolate + NADPH (R01220, EC 1.5.1.5). Catalysed by methylenetetrahydrofolate dehydrogenase (NADP+) / methenyltetrahydrofolate cyclohydrolase: GFC29_1655.
Propanoyl-CoA => Propenoyl-CoA. Electron-transferring flavoprotein + Propanoyl-CoA <=> Reduced electron-transferring flavoprotein + Propenoyl-CoA (R04432, EC 1.3.8.1). Catalysed by butyryl-CoA dehydrogenase: GFC29_2648.
3-Oxopropanoate => Acetyl-CoA. 3-Oxopropanoate + CoA + NAD+ <=> Acetyl-CoA + CO2 + NADH + H+ (R00705, EC 1.2.1.18, 1.2.1.27). Catalysed by malonate-semialdehyde dehydrogenase (acetylating) / methylmalonate-semialdehyde dehydrogenase: mmsA (GFC29_1349), mmsA (GFC29_640).
3-Oxopropanoate => Acetyl-CoA. 3-Oxopropanoate + CoA + NADP+ <=> Acetyl-CoA + CO2 + NADPH + H+ (R00706, EC 1.2.1.18). Catalysed by malonate-semialdehyde dehydrogenase (acetylating) / methylmalonate-semialdehyde dehydrogenase: mmsA.
Oxaloacetate => Phosphoenolpyruvate. ATP + Oxaloacetate <=> ADP + Phosphoenolpyruvate + CO2 (R00341, EC 4.1.1.49). Catalysed by phosphoenolpyruvate carboxykinase (ATP): pckA (GFC29_2118).
D-Ribose 5-phosphate <=> 5-Phospho-alpha-D-ribose 1-diphosphate. ATP + D-Ribose 5-phosphate <=> AMP + 5-Phospho-alpha-D-ribose 1-diphosphate (R01049, EC 2.7.6.1). Catalysed by ribose-phosphate pyrophosphokinase: prs (GFC29_2804).
Pyruvate => Acetyl-CoA. Pyruvate + CoA + NAD+ <=> Acetyl-CoA + CO2 + NADH + H+ (R00209, EC 1.2.1.104). Catalysed by pyruvate dehydrogenase E1 component subunit alpha: pdhA (GFC29_237); pyruvate dehydrogenase E1 component subunit beta: pdhB (GFC29_238); dihydrolipoyl dehydrogenase: lpdA; pyruvate dehydrogenase E2 component (dihydrolipoyllysine-residue acetyltransferase): GFC29_16, pdhC (GFC29_239), GFC29_3197.
Butanoyl-CoA => Crotonoyl-CoA. Butanoyl-CoA + FAD <=> FADH2 + Crotonoyl-CoA (R01175, EC 1.3.8.1). Catalysed by butyryl-CoA dehydrogenase: GFC29_2648.
(S)-3-Hydroxybutanoyl-CoA <=> Acetoacetyl-CoA. (S)-3-Hydroxybutanoyl-CoA + NADP+ <=> Acetoacetyl-CoA + NADPH + H+ (R01976, EC 1.1.1.157). Catalysed by 3-hydroxybutyryl-CoA dehydrogenase: GFC29_1204, GFC29_1818, GFC29_2650, GFC29_513.
2-Oxoglutarate => Succinyl-CoA. 2-Oxoglutarate + CoA + NAD+ <=> Succinyl-CoA + CO2 + NADH + H+ (R08549, EC 1.2.1.105). Catalysed by 2-oxoglutarate dehydrogenase E1 component: sucA; dihydrolipoyl dehydrogenase: lpdA; 2-oxoglutarate dehydrogenase E2 component (dihydrolipoamide succinyltransferase): sucB.
alpha-D-Glucose 6-phosphate <=> beta-D-Fructose 6-phosphate (R02740, EC 5.3.1.9). Catalysed by glucose-6-phosphate isomerase: pgi.
L-Serine => Ammonia + Pyruvate. L-Serine <=> Pyruvate + Ammonia (R00220, EC 4.3.1.17, 4.3.1.19). Catalysed by L-serine dehydratase: sdaAB (GFC29_354), sdaAA (GFC29_355); threonine dehydratase: ilvA (GFC29_1014), ilvA (GFC29_777).
D-Gluconic acid => 6-Phospho-D-gluconate. ATP + D-Gluconic acid <=> ADP + 6-Phospho-D-gluconate (R01737, EC 2.7.1.12). Catalysed by gluconokinase: GFC29_624.
Formaldehyde => Formate. S-(Hydroxymethyl)glutathione + NAD+ <=> S-Formylglutathione + NADH + H+ (R06983, EC 1.1.1.284). Catalysed by S-(hydroxymethyl)glutathione dehydrogenase / alcohol dehydrogenase: GFC29_133.

Modules complete in this genome:
Cysteine biosynthesis, serine => cysteine (M00021)
Formaldehyde assimilation, ribulose monophosphate pathway (M00345)
Citrate cycle, first carbon oxidation, oxaloacetate => 2-oxoglutarate (M00010)
Citrate cycle, second carbon oxidation, 2-oxoglutarate => oxaloacetate (M00011)
Glyoxylate cycle (M00012)
Glycolysis, core module involving three-carbon compounds (M00002)
PRPP biosynthesis, ribose-5P => PRPP (M00005)
Glycolysis (Embden-Meyerhof pathway), glucose => pyruvate (M00001)
Pentose phosphate pathway, non-oxidative phase, fructose-6P => ribose-5P (M00007)
Citrate cycle (TCA cycle, Krebs cycle) (M00009)
Glycine cleavage system (M00621)
Phosphate acetyltransferase-acetate kinase pathway, acetyl-CoA => acetate (M00579)
Pyruvate oxidation, pyruvate => acetyl-CoA (M00307)
Methylcitrate cycle (M00982)
